907262.3 (emmamglass/bacterialvaginosis_interactions): Starch and sucrose metabolism
Organism: Gardnerella vaginalis 41V
9 reactions and 14 genes.
The model file names no subsystems; reactions are grouped by the subsystem or pathway that their identifiers have in BiGG, VMH, KEGG or MetaCyc, so a group may be only a fragment of its pathway.
The model names genes by KEGG entries, such as gvg:HMPREF0421_20243. These are probably homologs, not this organism's own genes.

- Maltose ⇌ TRHL in the cytosol. Maltose alpha-D-glucosylmutase (EC 5.4.99.16), encoded by gvg:HMPREF0421_20243.
- H2O + Maltose ⇌ 2 ALPHA-D-GLUCOSE in the cytosol. maltose glucohydrolase (EC 3.2.1.20), encoded by gwc:GWCH70_0704 or ane:AN27039_2097 or bfr:BF1397.
- H2O + Sucrose ⇌ FRUCTOSE + ALPHA-D-GLUCOSE in the cytosol. R06088 (EC 3.2.1.20, 3.2.1.26, 3.2.1.48), encoded by gwc:GWCH70_0704 or ane:AN27039_2097 or bfr:BF1397.
- Brachiose + H2O ⇌ beta-D-Glucose + ALPHA-D-GLUCOSE in the cytosol. Isomaltose 6-alpha-D-glucanohydrolase (EC 3.2.1.10), encoded by gvg:HMPREF0421_20204.
- CELB + H2O ⇌ 2 beta-D-Glucose in the cytosol. Cellobiose Glucohydrolase (EC 3.2.1.21), encoded by noa:BKM31_32915.
- ATP + FRUCTOSE ⇌ ADP + H+ + 6-O-phosphonato-beta-D-fructofuranose in the cytosol. Hexokinase (EC 2.7.1.1, 2.7.1.4), encoded by gvh:HMPREF9231_0350.
- Glucose-1-phosphate + Amylose ⇌ Phosphate + Starch in the cytosol. 1,4-alpha-D-Glucan:orthophosphate alpha-D-glucosyltransferase (EC 2.4.1.1), encoded by gvg:HMPREF0421_20237 or thf:MA03_05655 or gvh:HMPREF9231_0024 or gvg:HMPREF0421_20239 or gvg:HMPREF0421_21288.
- D-Glucoside + H2O ⇌ ROH + D-Glucose in the cytosol. D-Glucoside glucohydrolase (EC 3.2.1.21), encoded by noa:BKM31_32915.
- beta-D-Glucose 1-phosphate ⇌ beta-D-Glucose 6-phosphate in the cytosol. beta-D-Glucose 1-phosphate 1,6-phosphomutase (EC 5.4.2.6), encoded by aarg:Aargi30884_05980 or mhz:Metho_1703.